One subsystem of GCA_000828055.2 (dienerlab/2026_strain_course), a genome-scale metabolic model of an organism or community that the file does not name: 24 reactions and 18 genes.

1. Tryptamine:oxygen oxidoreductase(deaminating)(flavin-containing), EC 1.4.3.21, 1.4.3.4
   H2O + O2 + Tryptamine -> NH3 + H2O2 + Indoleacetaldehyde  (cytosol)
   Genes: CP010523_2_1428 or CP010523_2_2793 or CP010523_2_4527
   KEGG R02173; MetaNetX MNXR104952

2. Tyramine:oxygen oxidoreductase(deaminating)(flavin-containing), EC 1.4.3.21, 1.4.3.4
   H2O + O2 + Tyramine -> NH3 + H2O2 + 4-Hydroxyphenylacetaldehyde  (cytosol)
   Genes: CP010523_2_1428 or CP010523_2_2793 or CP010523_2_4527
   KEGG R02382; MetaNetX MNXR104996

3. Aminoacetone:oxygen oxidoreductase(deaminating)(flavin-containing), EC 1.4.3.21, 1.4.3.4
   H2O + O2 + Aminoacetone -> NH3 + H2O2 + 2-Oxopropanal  (cytosol)
   Genes: CP010523_2_1428 or CP010523_2_2793 or CP010523_2_4527
   KEGG R02529; MetaNetX MNXR95149

4. 4-[(1R)-2-Amino-1-hydroxyethyl]-1,2-benzenediol:oxygen oxidoreductase(deaminating)(flavin-containing), EC 1.4.3.21, 1.4.3.4
   H2O + O2 + Arterenol -> NH3 + H2O2 + 3,4-Dihydroxymandelaldehyde  (cytosol)
   Genes: CP010523_2_1428 or CP010523_2_2793 or CP010523_2_4527
   KEGG R02532; MetaNetX MNXR94988

5. Phenethylamine:oxygen oxidoreductase (deaminating), EC 1.4.3.21, 1.4.3.4
   H2O + O2 + Phenethylamine -> NH3 + H2O2 + alpha-Tolualdehyde  (cytosol)
   Genes: CP010523_2_1428 or CP010523_2_2793 or CP010523_2_4527
   KEGG R02613; MetaNetX MNXR102461

6. Phenylacetaldehyde:NAD+ oxidoreductase, EC 1.2.1.39
   H2O + NAD + alpha-Tolualdehyde <-> H+ + NADH + PACT  (cytosol)
   Genes: CP010523_2_1108 or CP010523_2_1277 or CP010523_2_2298 or CP010523_2_2304 or CP010523_2_2598 or CP010523_2_2751 or CP010523_2_2806 or CP010523_2_3358 or CP010523_2_3364 or CP010523_2_3783 or CP010523_2_3837 or CP010523_2_4123 or CP010523_2_4450 or CP010523_2_4470 or CP010523_2_4575
   KEGG R02536; MetaNetX MNXR95743

7. 5-Hydroxytryptamine:oxygen oxidoreductase(deaminating)(flavin-containing), EC 1.4.3.21, 1.4.3.4
   H2O + O2 + Serotonin -> NH3 + H2O2 + 5-Hydroxyindoleacetaldehyde  (cytosol)
   Genes: CP010523_2_1428 or CP010523_2_2793 or CP010523_2_4527
   KEGG R02908; MetaNetX MNXR95082

8. 4-[(1R)-1-Hydroxy-2-(methylamino)ethyl]-1,2-benzenediol:oxygen oxidoreductase(deaminating)(flavin-containing), EC 1.4.3.21, 1.4.3.4
   H2O + O2 + L-Adrenaline -> H2O2 + 3,4-Dihydroxymandelaldehyde + Methanamine  (cytosol)
   Genes: CP010523_2_1428 or CP010523_2_2793 or CP010523_2_4527
   KEGG R02919; MetaNetX MNXR107825

9. methylamine:oxygen oxidoreductase (deaminating) (copper-containing), EC 1.4.3.21, 1.4.3.4
   H2O + O2 + Methanamine -> NH3 + H2O2 + Formaldehyde  (cytosol)
   Genes: CP010523_2_2793
   KEGG R06154; MetaNetX MNXR110040

10. primary-amine oxidase, EC 1.4.3.21, 1.4.3.4
   H2O + O2 + 1,3-Propanediamine -> NH3 + H2O2 + 3-Aminopropanal  (cytosol)
   Genes: CP010523_2_2793
   KEGG R03139; MetaNetX MNXR107977

11. N-Acetylputrescine:oxygen oxidoreductase(deaminating)(flavin-containing), EC 1.4.3.21, 1.4.3.4
   H2O + O2 + N-Acetylputrescine -> NH3 + H2O2 + N4-Acetylaminobutanal  (cytosol)
   Genes: CP010523_2_1428 or CP010523_2_2793 or CP010523_2_4527
   KEGG R04025; MetaNetX MNXR95900

12. primary-amine oxidase, EC 1.4.3.21, 1.4.3.4
   O2 + N-Methylputrescine -> NH3 + H2O2 + 1-Methylpyrrolinium  (cytosol)
   Genes: CP010523_2_2793
   KEGG R04027; MetaNetX MNXR101975

13. 4-(2-Aminoethyl)-1,2-benzenediol:oxygen oxidoreductase(deaminating)(flavin-containing), EC 1.4.3.21, 1.4.3.4
   H2O + O2 + Dopamine -> NH3 + H2O2 + Protocatechuatealdehyde  (cytosol)
   Genes: CP010523_2_1428 or CP010523_2_2793 or CP010523_2_4527
   KEGG R04300; MetaNetX MNXR94989

14. N-Methylhistamine:oxygen oxidoreductase (deaminating) (copper-containing), EC 1.4.3.21, 1.4.3.4
   H2O + O2 + 3-Methylhistamine -> NH3 + H2O2 + Methylimidazoleacetaldehyde  (cytosol)
   Genes: CP010523_2_1428 or CP010523_2_2793 or CP010523_2_4527
   KEGG R04674; MetaNetX MNXR109037

15. 3-Methoxytyramine:oxygen oxidoreductase (deaminating) (copper-containing), EC 1.4.3.21, 1.4.3.4
   H2O + O2 + 3-Methoxytyramine -> NH3 + H2O2 + 3-Methoxy-4-hydroxyphenylacetaldehyde  (cytosol)
   Genes: CP010523_2_1428 or CP010523_2_2793 or CP010523_2_4527
   KEGG R04890; MetaNetX MNXR94931

16. L-Normetanephrine:oxygen oxidoreductase (deaminating) (copper-containing), EC 1.4.3.21, 1.4.3.4
   H2O + O2 + L-Normetanephrine -> NH3 + H2O2 + 3-Methoxy-4-hydroxyphenylglycolaldehyde  (cytosol)
   Genes: CP010523_2_1428 or CP010523_2_2793 or CP010523_2_4527
   KEGG R04893; MetaNetX MNXR109198

17. L-Metanephrine:oxygen oxidoreductase (deaminating) (flavin-containing), EC 1.4.3.21, 1.4.3.4
   H2O + O2 + L-Metanephrine -> H2O2 + Methanamine + 3-Methoxy-4-hydroxyphenylglycolaldehyde  (cytosol)
   Genes: CP010523_2_1428 or CP010523_2_2793 or CP010523_2_4527
   KEGG R04894; MetaNetX MNXR109199

18. 3-Hydroxykynurenamine:oxygen oxidoreductase(deaminating)(flavin-containing), EC 1.4.3.21, 1.4.3.4
   O2 + 3-Hydroxykynurenamine -> NH3 + H2O2 + Quinoline-4,8-diol  (cytosol)
   Genes: CP010523_2_1428 or CP010523_2_2793 or CP010523_2_4527
   KEGG R04907; MetaNetX MNXR94907

19. 5-Hydroxykynurenamine:oxygen oxidoreductase(deaminating)(flavin-containing), EC 1.4.3.21, 1.4.3.4
   O2 + 5-Hydroxykynurenamine -> NH3 + H2O2 + Quinoline-4,6-diol  (cytosol)
   Genes: CP010523_2_1428 or CP010523_2_2793 or CP010523_2_4527

20. rxn03639, EC 1.4.3.21, 1.4.3.4
   H2O + O2 + N-Methylputrescine -> NH3 + H2O2 + 4-Methylaminobutanal  (cytosol)
   Genes: CP010523_2_2793
   KEGG R05334; MetaNetX MNXR109492

21. primary-amine oxidase, EC 1.4.3.21, 1.4.3.4
   H2O + O2 + Cadaverine -> NH3 + H2O2 + 5-Aminopentanal  (cytosol)
   Genes: CP010523_2_2793
   KEGG R06740; MetaNetX MNXR110497

22. didemethylcitalopram:oxygen oxidoreductase(deaminating)(flavin-containing), EC 1.4.3.21, 1.4.3.4
   H2O + O2 + Didemethylcitalopram -> NH3 + H2O2 + Citalopram aldehyde  (cytosol)
   Genes: CP010523_2_1428 or CP010523_2_2793 or CP010523_2_4527
   KEGG R08348; MetaNetX MNXR97217

23. Citalopram:oxygen oxidoreductase(deaminating)(flavin-containing), EC 1.4.3.21, 1.4.3.4
   H2O + O2 + Citalopram -> H2O2 + Citalopram aldehyde + (CH3)2NH  (cytosol)
   Genes: CP010523_2_1428 or CP010523_2_2793 or CP010523_2_4527
   KEGG R08346; MetaNetX MNXR111897

24. Demethylcitalopram:oxygen oxidoreductase(deaminating)(flavin-containing), EC 1.4.3.21, 1.4.3.4
   H2O + O2 + Demethylcitalopram -> H2O2 + Methanamine + Citalopram aldehyde  (cytosol)
   Genes: CP010523_2_1428 or CP010523_2_2793 or CP010523_2_4527
   KEGG R08347; MetaNetX MNXR111898

Subsystem: phenylethylamine degradation I